Cardiolipin Biosynthesis CL(i-12:0/13:0/i-13:0/i-17:0) (SMP0228156)

Organism: Homo sapiens
Category: Metabolite Pathway / Metabolic

Summary:
Cardiolipin (CL) is an important component of the inner mitochondrial membrane where it constitutes about 20% of the total lipid composition. It is essential for the optimal function of numerous enzymes that are involved in mitochondrial energy metabolism (Wikipedia). Cardiolipin biosynthesis occurs mainly in the mitochondria, but there also exists an alternative synthesis route for CDP-diacylglycerol that takes place in the endoplasmic reticulum. This second route may supplement this pathway. All membrane-localized enzymes are coloured dark green in the image. First, dihydroxyacetone phosphate (or glycerone phosphate) from glycolysis is used by the cytosolic enzyme glycerol-3-phosphate dehydrogenase [NAD(+)] to synthesize sn-glycerol 3-phosphate. Second, the mitochondrial outer membrane enzyme glycerol-3-phosphate acyltransferase esterifies an acyl-group to the sn-1 position of sn-glycerol 3-phosphate to form 1-acyl-sn-glycerol 3-phosphate (lysophosphatidic acid or LPA). Third, the enzyme 1-acyl-sn-glycerol-3-phosphate acyltransferase converts LPA into phosphatidic acid (PA or 1,2-diacyl-sn-glycerol 3-phosphate) by esterifying an acyl-group to the sn-2 position of the glycerol backbone. PA is then transferred to the inner mitochondrial membrane to continue cardiolipin synthesis. Fourth, magnesium-dependent phosphatidate cytidylyltransferase catalyzes the conversion of PA into CDP-diacylglycerol. Fifth, CDP-diacylglycerol--glycerol-3-phosphate 3-phosphatidyltransferase synthesizes phosphatidylglycerophosphate (PGP). Sixth, phosphatidylglycerophosphatase and protein-tyrosine phosphatase dephosphorylates PGP to form phosphatidylglycerol (PG). Last, cardiolipin synthase catalyzes the synthesis of cardiolipin by transferring a phosphatidyl group from a second CDP-diacylglycerol to PG. It requires a divalent metal cation cofactor.

Reactions among these elements:
1. Dihydroxyacetone phosphate + NADH => Glycerol 3-phosphate + NAD; catalyst: Glycerol-3-phosphate dehydrogenase [NAD(+)], cytoplasmic (GPD1)
2. Isododecanoyl-CoA + Glycerol 3-phosphate => Coenzyme A + LysoPA(i-12:0/0:0); catalyst: Glycerol-3-phosphate acyltransferase (GPAM)

Proteins:
Glycerol-3-phosphate dehydrogenase [NAD(+)], cytoplasmic (GPD1, P21695); 1-Acyl-sn-glycerol-3-phosphate acyltransferase epsilon (AGPAT5, Q9NUQ2); Phosphatidate cytidylyltransferase 2 (CDS2, O95674); CDP-diacylglycerol--glycerol-3-phosphate 3-phosphatidyltransferase, mitochondrial (PGS1, Q32NB8); Phosphatidylglycerophosphatase and protein-tyrosine phosphatase 1 (PTPMT1, Q8WUK0); Cardiolipin synthase (CRLS1, Q9UJA2); Glycerol-3-phosphate acyltransferase

Genes in the diagram:
GPAM

Metabolites:
CDP-DG(i-13:0/i-17:0); Coenzyme A; Cytidine monophosphate; Cytidine triphosphate; Dihydroxyacetone phosphate; Glycerol 3-phosphate; Hydrogen Ion; Isododecanoyl-CoA; LysoPA(i-12:0/0:0); NAD; NADH; PG(16:0/16:0); Phosphate; Pyrophosphate; Tridecanoyl-CoA; Water

References:
PMID 16678169, PMID 21173190, PMID 22409430, PMID 16460752, PMID 24549054, PMID 7772607, PMID 14702039, PMID 17974005